# Carbon fixation in photosynthetic organisms - Nitratidesulfovibrio vulgaris DP4
KEGG pathway dvl00710
Organism: Nitratidesulfovibrio vulgaris DP4 (Prokaryotes > Bacteria > Thermodesulfobacteriota > Nitratidesulfovibrio)
The steps and any description are KEGG's general ones. This genome's genes are matched to them by orthology.
Class: Metabolism > Energy metabolism

[Reductive pentose phosphate cycle (Calvin cycle) (module M00165, partly present)]
1) CO2 + D-Ribulose 1,5-bisphosphate => 3-Phospho-D-glycerate. Reaction R00024. No gene is listed for this step.
2) 3-Phospho-D-glycerate => 3-Phospho-D-glyceroyl phosphate. ATP + 3-Phospho-D-glycerate <=> ADP + 3-Phospho-D-glyceroyl phosphate (R01512, EC 2.7.2.3). Catalysed by phosphoglycerate kinase: Dvul_0716.
3) 3-Phospho-D-glyceroyl phosphate => D-Glyceraldehyde 3-phosphate. D-Glyceraldehyde 3-phosphate + Orthophosphate + NAD+ <=> 3-Phospho-D-glyceroyl phosphate + NADH + H+ (R01061, EC 1.2.1.12). Catalysed by glyceraldehyde 3-phosphate dehydrogenase (phosphorylating): Dvul_1088, Dvul_2386.
4) D-Glyceraldehyde 3-phosphate <=> Glycerone phosphate (R01015, EC 5.3.1.1). Catalysed by triosephosphate isomerase (TIM): Dvul_1410.
5) D-Glyceraldehyde 3-phosphate + Glycerone phosphate => D-Fructose 1,6-bisphosphate. D-Fructose 1,6-bisphosphate <=> Glycerone phosphate + D-Glyceraldehyde 3-phosphate (R01068, EC 4.1.2.13). Catalysed by fructose-bisphosphate aldolase, class II: Dvul_1089.
6) D-Fructose 1,6-bisphosphate => D-Fructose 6-phosphate. D-Fructose 1,6-bisphosphate + H2O <=> D-Fructose 6-phosphate + Orthophosphate (R00762, EC 3.1.3.11). Catalysed by fructose-1,6-bisphosphatase II: Dvul_1592; fructose-1,6-bisphosphatase I: Dvul_1321.
7) D-Fructose 6-phosphate + D-Glyceraldehyde 3-phosphate <=> D-Erythrose 4-phosphate + D-Xylulose 5-phosphate (R01067, EC 2.2.1.1). Catalysed by transketolase: Dvul_0715.
8) D-Erythrose 4-phosphate + Glycerone phosphate => Sedoheptulose 1,7-bisphosphate. Sedoheptulose 1,7-bisphosphate <=> Glycerone phosphate + D-Erythrose 4-phosphate (R01829, EC 4.1.2.13). Catalysed by fructose-bisphosphate aldolase, class II: Dvul_1089.
9) From the product of step 7: D-Erythrose 4-phosphate + D-Fructose 6-phosphate => Sedoheptulose 7-phosphate + D-Glyceraldehyde 3-phosphate. Sedoheptulose 7-phosphate + D-Glyceraldehyde 3-phosphate <=> D-Erythrose 4-phosphate + D-Fructose 6-phosphate (R08575, EC 2.2.1.2). Catalysed by transaldolase: Dvul_1428.
10) From the product of step 8: Sedoheptulose 1,7-bisphosphate => Sedoheptulose 7-phosphate. Reaction R01845. No gene is listed for this step.
11) Sedoheptulose 7-phosphate + D-Glyceraldehyde 3-phosphate <=> D-Ribose 5-phosphate + D-Xylulose 5-phosphate (R01641, EC 2.2.1.1). Catalysed by transketolase: Dvul_0715.
12) D-Ribose 5-phosphate <=> D-Ribulose 5-phosphate (R01056, EC 5.3.1.6). Catalysed by ribose 5-phosphate isomerase B: Dvul_1553.
13) From the product of step 11: D-Xylulose 5-phosphate => D-Ribulose 5-phosphate. D-Ribulose 5-phosphate <=> D-Xylulose 5-phosphate (R01529, EC 5.1.3.1). Catalysed by ribulose-phosphate 3-epimerase: Dvul_0714.
14) D-Ribulose 5-phosphate => D-Ribulose 1,5-bisphosphate. Reaction R01523. No gene is listed for this step.

[Further reactions]
* (S)-Malate <=> Pyruvate + CO2. (S)-Malate + NADP+ <=> Pyruvate + CO2 + NADPH + H+ (R00216, EC 1.1.1.40). Catalysed by malate dehydrogenase (oxaloacetate-decarboxylating)(NADP+): Dvul_2520.
